One subsystem of AGORA2 Campylobacter coli 1891, a genome-scale metabolic model of Campylobacter coli 1891, version 2.01: 6 reactions and 11 genes.

1. GTP:alpha-D-glucose-1-phosphate guanylyltransferase
   D-Glucose 1-phosphate + GTP + H+ → GDP-glucose + Diphosphate  (cytosol)
   Genes: CCO54_RS04535 or kdsB [WP_002789166.1]

2. CDP-3,6-dideoxy-D-glucose 2-epimerase
   CDP-3,6-dideoxy-D-glucose ⇌ CDP-3,6-dideoxy-D-mannose  (cytosol)
   Genes: WP_002795911.1 or CCO54_RS01240

3. ADP:glucose-1-phosphate adenylyltransferase
   ADP + D-Glucose 1-phosphate + H+ ⇌ ADP alpha-D-glucoside(2-) + phosphate  (cytosol)
   Genes: WP_002816434.1 or WP_002789756.1

4. Glucose-1-Phosphate Thymidylyltransferase, EC 2.7.7.24
   dTTP + D-Glucose 1-phosphate + H+ → dTDP-glucose(2-) + Diphosphate  (cytosol)
   Genes: WP_002782985.1 or CCO54_RS04695

5. DTDPglucose 4, 6-Dehydratase, EC 4.2.1.46
   dTDP-glucose(2-) → dTDP-4-dehydro-6-deoxy-alpha-D-glucose(2-) + H2O  (cytosol)
   Genes: CCO54_RS04690 or WP_002804678.1

6. UDP-4-amino-4-deoxy-L-arabinose--oxoglutarate aminotransferase
   L-glutamate + UDP-4-ketopentose ⇌ 2-Oxoglutarate + UDP-4-amino-4-deoxy-L-arabinose  (cytosol)
   Genes: WP_002800089.1

Subsystem: Nucleotide sugar metabolism